Lactobacillus ghanensis DSM 18630 (Tjmoutinho/Lactobacillus): Ubiquinone and other terpenoid-quinone biosynthesis
Organism: Liquorilactobacillus ghanensis DSM 18630
12 reactions and 11 genes.
The model file names no subsystems; reactions are grouped by the subsystem or pathway that their identifiers have in BiGG, VMH, KEGG or MetaCyc, so a group may be only a fragment of its pathway.

1. L-Tyrosine:2-oxoglutarate aminotransferase, EC 2.6.1.1, 2.6.1.5, 2.6.1.57
   2-Oxoglutarate + L-Tyrosine <-> L-Glutamate + p-hydroxyphenylpyruvate  (cytosol)
   Genes: (1423750_._3_._peg_._1851 or 1423750_._3_._peg_._2074 or 1423750_._3_._peg_._2110 or 1423750_._3_._peg_._431 or 1423750_._3_._peg_._475) or 1423750_._3_._peg_._340

2. O-Succinylbenzoate:CoA ligase (AMP-forming), EC 6.2.1.26
   ATP + CoA + Succinylbenzoate <-> PPi + AMP + H+ + Succinylbenzoyl-CoA  (cytosol)
   Genes: 1423750_._3_._peg_._2224

3. 4-(2-carboxyphenyl)-4-oxobutanoyl-CoA dehydratase (cyclizing), EC 4.1.3.36
   H+ + Succinylbenzoyl-CoA -> H2O + 1,4-Dihydroxy-2-naphthoyl-CoA  (cytosol)
   Genes: 1423750_._3_._peg_._2225

4. Chorismate hydroxymutase, EC 5.4.4.2, 5.4.99.6
   Chorismate <-> Isochorismate  (cytosol)
   Genes: 1423750_._3_._peg_._590 or 1423750_._3_._peg_._590 or 1423750_._3_._peg_._590

5. 2-succinyl-5-enolpyruvyl-6-hydroxy-3-cyclohexene-1-carboxylate synthase, EC 2.2.1.9
   2-Oxoglutarate + H+ + Isochorismate -> CO2 + 2-Succinyl-5-enolpyruvyl-6-hydroxy-3-cyclohexene-1-carboxylate  (cytosol)
   Genes: 1423750_._3_._peg_._589

6. (1R,6R)-6-hydroxy-2-succinylcyclohexa-2,4-diene-1-carboxylate hydrolyase (2-succinylbenzoate-forming), EC 4.2.1.113
   H2O + Succinylbenzoate <-> SHCHC  (cytosol)
   Genes: 1423750_._3_._peg_._2462

7. rxn03397_c, EC 2.1.1.201
   S-Adenosyl-L-methionine + 2-Octaprenyl-6-methoxy-1,4-benzoquinone -> S-Adenosyl-homocysteine + H+ + 2-Octaprenyl-3-methyl-6-methoxy-1,4-benzoquinone  (cytosol)

8. 2-Octaprenyl-3-methyl-6-methoxy-1,4-benzoquinone ,NADPH2:oxygen oxidoreductase, EC 1.14.13.-
   NADPH + O2 + H+ + 2-Octaprenyl-3-methyl-6-methoxy-1,4-benzoquinone -> H2O + NADP + 2-Octaprenyl-3-methyl-5-hydroxy-6-methoxy-1,4-benzoquinone  (cytosol)

9. 3-demethylubiquinone-9 3-o-methyltransferase, EC 2.1.1.64
   S-Adenosyl-L-methionine + 2-Octaprenyl-3-methyl-5-hydroxy-6-methoxy-1,4-benzoquinone -> S-Adenosyl-homocysteine + H+ + Ubiquinone-8  (cytosol)

10. S-adenosyl-L-methionine:3-(all-trans-octaprenyl)benzene-1,2-diol 2-O-methyltransferase, EC 2.1.1.222
   S-Adenosyl-L-methionine + 2-Octaprenyl-6-hydroxyphenol -> S-Adenosyl-homocysteine + H+ + 2-Octaprenyl-6-methoxyphenol  (cytosol)

11. all-trans-octaprenyl-diphosphate:4-hydroxybenzoate 3-octaprenyltransferase, EC 2.5.1.-, 2.5.1.39
   4-Hydroxybenzoate + Farnesylfarnesylgeraniol -> PPi + H+ + 3-Octaprenyl-4-hydroxybenzoate  (cytosol)

12. 3-octaprenyl-4-hydroxybenzoate carboxy-lyase, EC 4.1.1.-
   H+ + 3-Octaprenyl-4-hydroxybenzoate -> CO2 + 2-Octaprenylphenol  (cytosol)

Genes: 1423750_._3_._peg_._1851, 1423750_._3_._peg_._2074, 1423750_._3_._peg_._2110, 1423750_._3_._peg_._431, 1423750_._3_._peg_._475, 1423750_._3_._peg_._340, 1423750_._3_._peg_._589, 1423750_._3_._peg_._2225, 1423750_._3_._peg_._2224, 1423750_._3_._peg_._590, 1423750_._3_._peg_._2462